Phosphonate and phosphinate metabolism - Enterobacter sp. AN-K1
KEGG pathway enk00440
Organism: Enterobacter sp. AN-K1 (Prokaryotes > Bacteria > Enterobacteria > Enterobacter)
Projected from a reference pathway through KEGG orthologs, so not all of it need apply to this organism.
Class: Metabolism > Metabolism of other amino acids

[Reactions]
Methylphosphonate => alpha-D-Ribose 1-methylphosphonate 5-triphosphate. ATP + Methylphosphonate <=> alpha-D-Ribose 1-methylphosphonate 5-triphosphate + Adenine (R10185, EC 2.7.8.37). Catalysed by alpha-D-ribose 1-methylphosphonate 5-triphosphate synthase subunit PhnL: phnL (LOC22_12590); alpha-D-ribose 1-methylphosphonate 5-triphosphate synthase subunit PhnI: LOC22_12605; alpha-D-ribose 1-methylphosphonate 5-triphosphate synthase subunit PhnH: phnH (LOC22_12610); alpha-D-ribose 1-methylphosphonate 5-triphosphate synthase subunit PhnG: phnG (LOC22_12615).
alpha-D-Ribose 1-methylphosphonate 5-triphosphate => alpha-D-Ribose 1-methylphosphonate 5-phosphate. alpha-D-Ribose 1-methylphosphonate 5-triphosphate + H2O <=> alpha-D-Ribose 1-methylphosphonate 5-phosphate + Diphosphate (R10186, EC 3.6.1.63). Catalysed by alpha-D-ribose 1-methylphosphonate 5-triphosphate diphosphatase: phnM (LOC22_12585).
alpha-D-Ribose 1-methylphosphonate 5-phosphate => Methane + alpha-D-Ribose 1,2-cyclic phosphate 5-phosphate. alpha-D-Ribose 1-methylphosphonate 5-phosphate + S-Adenosyl-L-methionine + Reduced acceptor <=> alpha-D-Ribose 1,2-cyclic phosphate 5-phosphate + Methane + L-Methionine + 5'-Deoxyadenosine + Acceptor (R10204, EC 4.7.1.1). Catalysed by alpha-D-ribose 1-methylphosphonate 5-phosphate C-P lyase: phnJ (LOC22_12600).
alpha-D-Ribose 1,2-cyclic phosphate 5-phosphate => D-Ribose 1,5-bisphosphate. alpha-D-Ribose 1,2-cyclic phosphate 5-phosphate + H2O <=> D-Ribose 1,5-bisphosphate (R10205, EC 3.1.4.55). Catalysed by phosphoribosyl 1,2-cyclic phosphate phosphodiesterase: phnP (LOC22_12570).
2-Aminoethylphosphonate => 2-Acetamidoethylphosphonate. Acetyl-CoA + 2-Aminoethylphosphonate <=> 2-Acetamidoethylphosphonate + CoA (R11479, EC 2.3.1.280). Catalysed by (aminoalkyl)phosphonate N-acetyltransferase / [protein]-L-lysine N-acetyltransferase: phnO (LOC22_12575).
